Lysine biosynthesis in Yarrowia lipolytica
Subsystem of Genome-scale model of Yarrowia lipolytica W29 (yhong075-sketch/iyali26_gem), a genome-scale metabolic model of Yarrowia lipolytica. It holds 9 reactions and 10 genes.

1. 2-aminoadipate transaminase, EC 2.6.1.39, 2.6.1.57
   2-oxoadipic acid + L-glutamate + 2 H+_p+1 ⇌ 2-oxoglutarate + L-2-aminoadipate  (cytoplasm)
   Genes: COBRAProtein18 [YALI1E10210g] or YALI1_E24922g [YALI1E24922g] or YALI1_E34072g [YALI1E34072g]

2. saccharopine dehydrogenase (NAD, L-lysine forming), EC 1.5.1.7
   H2O + NAD + L-saccharopine + H+_p+1 ⇌ 2-oxoglutarate + NADH + L-lysine  (cytoplasm)
   Genes: COBRAProtein615 [YALI1B20289g]

3. L-aminoadipate-semialdehyde dehydrogenase (NADPH), EC 1.2.1.31
   H+_p+1 + NADPH + L-2-aminoadipate ⇌ H2O + NADP(+)_C21H28N7O17P3 + L-allysine  (cytoplasm)
   Genes: COBRAProtein463 [YALI1E07676g] and COBRAProtein464 [YALI1E11510g]

4. saccharopine dehydrogenase (NADP, L-glutamate forming), EC 1.5.1.10
   H+_p+1 + NADPH + L-glutamate + L-allysine ⇌ H2O + NADP(+)_C21H28N7O17P3 + L-saccharopine  (cytoplasm)
   Genes: YALI1_D29481g [YALI1D29481g]

5. homocitrate synthase, EC 2.3.3.14
   acetyl-CoA + 2-oxoglutarate + H2O → CoA + homocitrate  (nucleus)
   Genes: COBRAProtein421 [YALI1F38776g]

6. homocitrate synthase, EC 2.3.3.14
   H2O + acetyl-CoA + 2-oxoglutarate → CoA + homocitrate  (mitochondria)
   Genes: COBRAProtein421 [YALI1F38776g]

7. 2-methylcitrate dehydratase, EC 4.2.1.114, 4.2.1.36
   homocitrate ⇌ H2O + but-1-ene-1,2,4-tricarboxylic acid + 3 H+_p+1  (mitochondria)
   Genes: COBRAProtein33 [YALI1E03387g]

8. homoacontinate hydratase, EC 4.2.1.36
   H2O + but-1-ene-1,2,4-tricarboxylic acid + 3 H+_p+1 ⇌ homoisocitrate  (mitochondria)
   Genes: COBRAProtein33 [YALI1E03387g]

9. homoisocitrate dehydrogenase, EC 1.1.1.87
   NAD + homoisocitrate → 2 H+_p+1 + NADH + CO2 + 2-oxoadipic acid  (mitochondria)
   Genes: YALI1_D13238g [YALI1D13238g]